One subsystem of AGORA2 Streptococcus mutans 2ST1, a genome-scale metabolic model of Streptococcus mutans 2ST1, version 2.01: 3 reactions and 4 genes.

1. Glycoaldehyde:CO2 ligase, EC 4.1.1.40
   Carbon dioxide + glycolaldehyde -> proton + 3-hydroxypyruvate  (cytosol)
   Genes: SMU29_RS01680

2. Glycerate Kinase, EC 2.7.1.165, 2.7.1.31
   ATP + D-glycerate -> D-Glycerate 2-phosphate + ADP + proton  (cytosol)
   Genes: SMU29_RS04480

3. Phosphoglycolate Phosphatase, EC 3.1.3.18
   2-phosphonatoglycolate(3-) + Water -> glycolate + hydrogenphosphate  (cytosol)
   Genes: WP_002273804.1 or SMU29_RS05195

Subsystem: Glyoxylate and dicarboxylate metabolism